De Novo Triacylglycerol Biosynthesis TG(18:4(6Z,9Z,12Z,15Z)/15:0/18:4(6Z,9Z,12Z,15Z)) (SMP0025773, PW026648)

Organism: Homo sapiens
Category: Metabolite Pathway / Metabolic

Reactions
1. NADH + Dihydroxyacetone phosphate + Hydrogen Ion => NAD + Glycerol 3-phosphate; catalyst: Glycerol-3-phosphate dehydrogenase [NAD(+)], cytoplasmic (GPD1)
2. Glycerol 3-phosphate + Stearidonoyl-CoA => Coenzyme A + LPA(18:4(6Z,9Z,12Z,15Z)/0:0); catalyst: Glycerol-3-phosphate acyltransferase 1, mitochondrial (GPAM)
3. Pentadecanoyl-CoA + LPA(18:4(6Z,9Z,12Z,15Z)/0:0) => Coenzyme A + PA(18:4(6Z,9Z,12Z,15Z)/15:0); catalyst: 1-acyl-sn-glycerol-3-phosphate acyltransferase alpha (AGPAT1)
4. Water + PA(18:4(6Z,9Z,12Z,15Z)/15:0) => DG(18:4(6Z,9Z,12Z,15Z)/15:0/0:0) + Phosphate; catalyst: Phosphatidate phosphatase LPIN1 (LPIN1)
5. DG(18:4(6Z,9Z,12Z,15Z)/15:0/0:0) + Stearidonoyl-CoA => Coenzyme A + TG(18:4(6Z,9Z,12Z,15Z)/15:0/18:4(6Z,9Z,12Z,15Z)); catalyst: Diacylglycerol O-acyltransferase 1 (DGAT1)

Linked pathways
Glycolysis via Dihydroxyacetone phosphate

Proteins
Glycerol-3-phosphate acyltransferase 1, mitochondrial (GPAM, Q9HCL2); Glycerol-3-phosphate dehydrogenase [NAD(+)], cytoplasmic (GPD1, P21695); 1-acyl-sn-glycerol-3-phosphate acyltransferase alpha (AGPAT1, Q99943); Diacylglycerol O-acyltransferase 1 (DGAT1, O75907); Phosphatidate phosphatase LPIN1 (LPIN1, Q14693)

Metabolites
Coenzyme A; DG(18:4(6Z,9Z,12Z,15Z)/15:0/0:0); Dihydroxyacetone phosphate; Glycerol 3-phosphate; Hydrogen Ion; LPA(18:4(6Z,9Z,12Z,15Z)/0:0); NAD; NADH; PA(18:4(6Z,9Z,12Z,15Z)/15:0); Pentadecanoyl-CoA; Phosphate; Stearidonoyl-CoA; TG(18:4(6Z,9Z,12Z,15Z)/15:0/18:4(6Z,9Z,12Z,15Z)); Water

Description
A triglyceride (TG, triacylglycerol, TAG, or triacylglyceride) is an ester derived from glycerol and three fatty acids. Triglycerides are the main constituents of body fat in humans and other animals, as well as vegetable fat. They are also present in the blood to enable the bidirectional transference of adipose fat and blood glucose from the liver, and are a major component of human skin oils. (Wikipedia) De novo biosynthesis of triglycerides is also known as the phosphatidic acid pathway, and it is mainly associated with the liver and adipose tissue. All membrane-localized enzymes are coloured dark green in the image. First, dihydroxyacetone phosphate (or glycerone phosphate) from glycolysis is used by the cytosolic enzyme glycerol-3-phosphate dehydrogenase [NAD(+)] to synthesize sn-glycerol 3-phosphate. Second, the mitochondrial outer membrane enzyme glycerol-3-phosphate acyltransferase esterifies an acyl-group to the sn-1 position of sn-glycerol 3-phosphate to form 1-acyl-sn-glycerol 3-phosphate (lysophosphatidic acid or LPA). The next three steps are localized to the endoplasmic reticulum membrane. The enzyme 1-acyl-sn-glycerol-3-phosphate acyltransferase converts LPA into phosphatidic acid (1,2-diacyl-sn-glycerol 3-phosphate) by esterifying an acyl-group to the sn-2 position of the glycerol backbone. Next, magnesium-dependent phosphatidate phosphatase catalyzes the conversion of phosphatidic acid into diacylglycerol. Last, the enzyme diacylglycerol O-acyltransferase synthesizes triacylglycerol from diacylglycerol and a fatty acyl-CoA.

References
PMID 18238778, PMID 21873652, PMID 16214399, PMID 8944226, PMID 24549054, PMID 7772607, PMID 14702039, PMID 17974005